A KEGG organism pathway
Organism: Lachnoclostridium phytofermentans (Prokaryotes > Bacteria > Clostridia > Lachnoclostridium) (part 3 of 5)
The steps and any description are KEGG's general ones. This genome's genes are matched to them by orthology.

## Reaction sequence 46 (genes listed for only part of it)
2. UDP <=> UTP. Reaction R00156. No gene is listed for this step.
3. UTP <=> CTP. ATP + UTP + Ammonia <=> ADP + Orthophosphate + CTP (R00571, EC 6.3.4.2). Catalysed by CTP synthase: Cphy_0325. Alternatively: ATP + UTP + L-Glutamine + H2O <=> ADP + Orthophosphate + CTP + L-Glutamate (R00573, EC 6.3.4.2). Catalysed by CTP synthase: Cphy_0325.
4. CTP <=> CDP. Reaction R00570. No gene is listed for this step.

## Reaction sequence 47 (genes listed for only part of it)
1. L-Arginine <=> Agmatine. L-Arginine <=> Agmatine + CO2 (R00566, EC 4.1.1.19). Catalysed by arginine decarboxylase: Cphy_3055.
2. Agmatine <=> Putrescine. Agmatine + H2O <=> Putrescine + Urea (R01157, EC 3.5.3.11). Catalysed by agmatinase: Cphy_3053.
3. New starting compound: S-Adenosyl-L-methionine <=> S-Adenosylmethioninamine. Reaction R00178. No gene is listed for this step.
4. S-Adenosylmethioninamine + Putrescine <=> Spermidine. S-Adenosylmethioninamine + Putrescine <=> 5'-Methylthioadenosine + Spermidine (R01920, EC 2.5.1.16). Catalysed by spermidine synthase: Cphy_3054.

## Reaction sequence 48 (genes listed for only part of it)
1. Pantothenate <=> D-4'-Phosphopantothenate. ATP + Pantothenate <=> ADP + D-4'-Phosphopantothenate (R03018, EC 2.7.1.33). Catalysed by type III pantothenate kinase: Cphy_0424.
2. D-4'-Phosphopantothenate <=> (R)-4'-Phosphopantothenoyl-L-cysteine. Reaction R04230 or R04231. No gene is listed for this step.
3. (R)-4'-Phosphopantothenoyl-L-cysteine <=> Pantetheine 4'-phosphate. Reaction R03269. No gene is listed for this step.
4. Pantetheine 4'-phosphate <=> Dephospho-CoA. ATP + Pantetheine 4'-phosphate <=> Diphosphate + Dephospho-CoA (R03035, EC 2.7.7.3). Catalysed by pantetheine-phosphate adenylyltransferase: Cphy_1322.
5. Dephospho-CoA <=> CoA. ATP + Dephospho-CoA <=> ADP + CoA (R00130, EC 2.7.1.24). Catalysed by dephospho-CoA kinase: Cphy_2802.

## Reaction sequence 49 (genes listed for only part of it)
1. Pyruvate <=> (R)-2-Methylmalate. Reaction R07399. No gene is listed for this step.
2. (R)-2-Methylmalate <=> 2-Methylmaleate. (R)-2-Methylmalate <=> 2-Methylmaleate + H2O (R03896, EC 4.2.1.35). Catalysed by 3-isopropylmalate/(R)-2-methylmalate dehydratase large subunit: Cphy_3356; 3-isopropylmalate/(R)-2-methylmalate dehydratase small subunit: Cphy_3355.
3. 2-Methylmaleate <=> D-erythro-3-Methylmalate. 2-Methylmaleate + H2O <=> D-erythro-3-Methylmalate (R03898, EC 4.2.1.35). Catalysed by 3-isopropylmalate/(R)-2-methylmalate dehydratase large subunit: Cphy_3356; 3-isopropylmalate/(R)-2-methylmalate dehydratase small subunit: Cphy_3355.
4. D-erythro-3-Methylmalate <=> 2-Oxobutanoate. 2-Oxobutanoate + CO2 + NADH + H+ <=> D-erythro-3-Methylmalate + NAD+ (R00994, EC 1.1.1.85). Catalysed by 3-isopropylmalate dehydrogenase: Cphy_3358.

## Reaction sequence 50 (genes listed for only part of it)
1. Acetyl-CoA <=> Malonyl-CoA. ATP + Acetyl-CoA + HCO3- <=> ADP + Orthophosphate + Malonyl-CoA (R00742, EC 6.4.1.2). Catalysed by acetyl-CoA carboxylase, biotin carboxylase subunit: Cphy_0521; acetyl-CoA carboxylase carboxyl transferase subunit alpha: Cphy_0523; acetyl-CoA carboxylase carboxyl transferase subunit beta: Cphy_0522; acetyl-CoA carboxylase biotin carboxyl carrier protein: Cphy_0519.
2. Malonyl-CoA <=> Malonyl-[acyl-carrier protein]. Malonyl-CoA + Acyl-carrier protein <=> CoA + Malonyl-[acyl-carrier protein] (R01626, EC 2.3.1.39). Catalysed by [acyl-carrier-protein] S-malonyltransferase: Cphy_0516.
3. From the substrate of step 1: Acetyl-CoA <=> Acetyl-[acyl-carrier protein]. Reaction R01624. No gene is listed for this step.
4. Acetyl-[acyl-carrier protein] + Malonyl-[acyl-carrier protein] <=> Acetoacetyl-[acp]. Reaction R04355 (Cphy_0518), as in step 1 of reaction sequence 1.

## Reaction sequence 51 (genes listed for only part of it)
1. L-Methionine <=> S-Adenosyl-L-methionine. Orthophosphate + Diphosphate + S-Adenosyl-L-methionine <=> ATP + L-Methionine + H2O (R00177, EC 2.5.1.6). Catalysed by S-adenosylmethionine synthetase: Cphy_3874.
2. S-Adenosyl-L-methionine <=> S-Adenosyl-L-homocysteine. Reaction R10404. No gene is listed for this step.
3. S-Adenosyl-L-homocysteine <=> S-Ribosyl-L-homocysteine. S-Adenosyl-L-homocysteine + H2O <=> S-Ribosyl-L-homocysteine + Adenine (R00194, EC 3.2.2.9). Catalysed by adenosylhomocysteine nucleosidase: Cphy_3729.
4. S-Ribosyl-L-homocysteine <=> L-Homocysteine. S-Ribosyl-L-homocysteine <=> (S)-4,5-Dihydroxypentane-2,3-dione + L-Homocysteine (R01291, EC 4.4.1.21). Catalysed by S-ribosylhomocysteine lyase: Cphy_0889.
5. L-Homocysteine <=> L-Cystathionine. Reaction R10305. No gene is listed for this step.
6. L-Cystathionine <=> L-Cysteine. Reaction R01001. No gene is listed for this step.

## Reaction sequence 52 (genes listed for only part of it)
1. 3-Phospho-D-glycerate <=> 3-Phosphonooxypyruvate. 3-Phospho-D-glycerate + NAD+ <=> 3-Phosphonooxypyruvate + NADH + H+ (R01513, EC 1.1.1.95). Catalysed by D-3-phosphoglycerate dehydrogenase / 2-oxoglutarate reductase: Cphy_1465, Cphy_3382.
2. 3-Phosphonooxypyruvate <=> O-Phospho-L-serine. O-Phospho-L-serine + 2-Oxoglutarate <=> 3-Phosphonooxypyruvate + L-Glutamate (R04173, EC 2.6.1.52). Catalysed by phosphoserine aminotransferase: Cphy_3383.
3. O-Phospho-L-serine <=> L-Serine. Reaction R00582. No gene is listed for this step.

## Reaction sequence 53 (genes listed for only part of it)
1. Oxaloacetate + Acetyl-CoA <=> Citrate. Citrate + CoA <=> Acetyl-CoA + H2O + Oxaloacetate (R00351, EC 2.3.3.3, 2.3.3.5). Catalysed by 2-methylcitrate synthase: Cphy_3834; citrate (Re)-synthase: Cphy_3097.
2. Citrate <=> Isocitrate. Reaction R01325 then R01900 or R01324. No gene is listed for this step.
3. Isocitrate <=> 2-Oxoglutarate. Isocitrate + NAD+ <=> 2-Oxoglutarate + CO2 + NADH + H+ (R00709, EC 1.1.1.41). Catalysed by isocitrate dehydrogenase (NAD+): Cphy_3096.

## Reaction sequence 54 (genes listed for only part of it)
1. GMP <=> Guanosine. GMP + H2O <=> Guanosine + Orthophosphate (R01227, EC 3.1.3.5). Catalysed by 5'-nucleotidase: Cphy_1981; 2',3'-cyclic-nucleotide 2'-phosphodiesterase / 3'-nucleotidase / 5'-nucleotidase: Cphy_3434; 5'-nucleotidase / UDP-sugar diphosphatase: Cphy_1253.
2. Guanosine <=> Guanine. Guanosine + Orthophosphate <=> Guanine + alpha-D-Ribose 1-phosphate (R02147, EC 2.4.2.1). Catalysed by purine-nucleoside phosphorylase: Cphy_0606, Cphy_2032; purine-nucleoside phosphorylase: Cphy_0752; purine-nucleoside/S-methyl-5'-thioadenosine phosphorylase / adenosine deaminase: Cphy_2397.
3. Guanine <=> Xanthine. Reaction R01676. No gene is listed for this step.
4. Xanthine <=> Urate. Reaction R02103 or R02107. No gene is listed for this step.

## Reaction sequence 55 (genes listed for only part of it)
1. UDP-N-acetyl-alpha-D-glucosamine <=> UDP-N-acetyl-2-amino-2-deoxy-D-glucuronate. UDP-N-acetyl-alpha-D-glucosamine + 2 NAD+ + H2O <=> UDP-N-acetyl-2-amino-2-deoxy-D-glucuronate + 2 NADH + 2 H+ (R00421, EC 1.1.1.136). Catalysed by UDP-N-acetyl-D-glucosamine/UDP-N-acetyl-D-galactosamine dehydrogenase: Cphy_2214.
2. UDP-N-acetyl-2-amino-2-deoxy-D-glucuronate <=> UDP-N-acetyl-D-galactosaminuronic acid. Reaction R08706. No gene is listed for this step.
3. From the substrate of step 1: UDP-N-acetyl-alpha-D-glucosamine <=> UDP-N-acetyl-D-galactosamine. Reaction R00418. No gene is listed for this step.
4. UDP-N-acetyl-D-galactosamine <=> UDP-N-acetyl-D-galactosaminuronic acid. UDP-N-acetyl-D-galactosamine + 2 NAD+ + H2O <=> UDP-N-acetyl-D-galactosaminuronic acid + 2 NADH + 2 H+ (R06894, EC 1.1.1.-). Catalysed by UDP-N-acetyl-D-glucosamine/UDP-N-acetyl-D-galactosamine dehydrogenase: Cphy_2214.

## Further reactions
Fumarate <=> (S)-Malate. (S)-Malate <=> Fumarate + H2O (R01082, EC 4.2.1.2). Catalysed by fumarate hydratase subunit alpha: Cphy_0007; fumarate hydratase subunit beta: Cphy_0008.
Acetaldehyde <=> Acetyl-CoA. Acetaldehyde + CoA + NAD+ <=> Acetyl-CoA + NADH + H+ (R00228, EC 1.2.1.10). Catalysed by acetaldehyde dehydrogenase (acetylating): Cphy_1428, Cphy_2642; acetaldehyde dehydrogenase / alcohol dehydrogenase: Cphy_3925.
Propanal <=> Propanoyl-CoA. Propanal + NAD+ + CoA <=> Propanoyl-CoA + NADH + H+ (R09097, EC 1.2.1.87). Catalysed by propionaldehyde dehydrogenase: Cphy_1178.
Pyruvate <=> Phosphoenolpyruvate. ATP + Pyruvate + Orthophosphate <=> AMP + Phosphoenolpyruvate + Diphosphate (R00206, EC 2.7.9.1). Catalysed by pyruvate, orthophosphate dikinase: Cphy_0651.
Succinyl-CoA <=> 2-Oxoglutarate. 2 Reduced ferredoxin + Succinyl-CoA + CO2 + 2 H+ <=> 2 Oxidized ferredoxin + 2-Oxoglutarate + CoA (R01197, EC 1.2.7.11, 1.2.7.3). Catalysed by 2-oxoglutarate/2-oxoacid ferredoxin oxidoreductase subunit alpha: Cphy_3123; 2-oxoglutarate/2-oxoacid ferredoxin oxidoreductase subunit beta: Cphy_3122.
2-Oxoglutarate <=> L-Glutamate. L-Glutamate + NADP+ + H2O <=> 2-Oxoglutarate + Ammonia + NADPH + H+ (R00248, EC 1.4.1.13, 1.4.1.4). Catalysed by glutamate dehydrogenase (NADP+): Cphy_0826; glutamate synthase (NADPH) small chain: Cphy_2934, Cphy_3412.
D-Erythrose 4-phosphate + Glycerone phosphate <=> Sedoheptulose 1,7-bisphosphate. Sedoheptulose 1,7-bisphosphate <=> Glycerone phosphate + D-Erythrose 4-phosphate (R01829, EC 4.1.2.13). Catalysed by fructose-bisphosphate aldolase, class II: Cphy_3683.
GTP <=> Formamidopyrimidine nucleoside triphosphate. GTP + H2O <=> Formamidopyrimidine nucleoside triphosphate (R00428, EC 3.5.4.16). Catalysed by GTP cyclohydrolase IA: Cphy_2334.
Formamidopyrimidine nucleoside triphosphate <=> 2,5-Diaminopyrimidine nucleoside triphosphate. Formamidopyrimidine nucleoside triphosphate + H2O <=> 2,5-Diaminopyrimidine nucleoside triphosphate + Formate (R05046, EC 3.5.4.16). Catalysed by GTP cyclohydrolase IA: Cphy_2334.
2,5-Diaminopyrimidine nucleoside triphosphate <=> 2,5-Diamino-6-(5'-triphosphoryl-3',4'-trihydroxy-2'-oxopentyl)-amino-4-oxopyrimidine (R05048, EC 3.5.4.16). Catalysed by GTP cyclohydrolase IA: Cphy_2334.
2,5-Diamino-6-(5'-triphosphoryl-3',4'-trihydroxy-2'-oxopentyl)-amino-4-oxopyrimidine <=> 7,8-Dihydroneopterin 3'-triphosphate. 7,8-Dihydroneopterin 3'-triphosphate + H2O <=> 2,5-Diamino-6-(5'-triphosphoryl-3',4'-trihydroxy-2'-oxopentyl)-amino-4-oxopyrimidine (R04639, EC 3.5.4.16). Catalysed by GTP cyclohydrolase IA: Cphy_2334.
Dihydropteroate <=> Dihydrofolate. ATP + Dihydropteroate + L-Glutamate <=> ADP + Orthophosphate + Dihydrofolate (R02237, EC 6.3.2.12, 6.3.2.17). Catalysed by dihydrofolate synthase / folylpolyglutamate synthase: Cphy_2764.
5'-Methylthioadenosine <=> 5-Methylthio-D-ribose. 5'-Methylthioadenosine + H2O <=> Adenine + 5-Methylthio-D-ribose (R01401, EC 3.2.2.9). Catalysed by adenosylhomocysteine nucleosidase: Cphy_3729.
5'-Methylthioadenosine <=> S-Methyl-5-thio-D-ribose 1-phosphate. 5'-Methylthioadenosine + Orthophosphate <=> Adenine + S-Methyl-5-thio-D-ribose 1-phosphate (R01402, EC 2.4.2.28). Catalysed by purine-nucleoside/S-methyl-5'-thioadenosine phosphorylase / adenosine deaminase: Cphy_2397.
S-Methyl-5-thio-D-ribose 1-phosphate <=> S-Methyl-5-thio-D-ribulose 1-phosphate (R04420, EC 5.3.1.23). Catalysed by methylthioribose-1-phosphate isomerase: Cphy_2033.
D-Glycerate <=> 2-Phospho-D-glycerate. D-Glycerate + ATP <=> 2-Phospho-D-glycerate + ADP (R08572, EC 2.7.1.165). Catalysed by glycerate 2-kinase: Cphy_2103.
L-Glutamate <=> L-Glutamyl-tRNA(Glu). tRNA(Glu) + L-Glutamate + ATP <=> L-Glutamyl-tRNA(Glu) + Diphosphate + AMP (R05578, EC 6.1.1.17, 6.1.1.24). Catalysed by glutamyl-tRNA synthetase: Cphy_0221.
2-Phosphoglycolate <=> Glycolate. 2-Phosphoglycolate + H2O <=> Glycolate + Orthophosphate (R01334, EC 3.1.3.18). Catalysed by phosphoglycolate phosphatase: Cphy_0891, Cphy_3114, Cphy_3263.
Uridine <=> alpha-D-Ribose 1-phosphate. Uridine + Orthophosphate <=> Uracil + alpha-D-Ribose 1-phosphate (R01876, EC 2.4.2.2). Catalysed by pyrimidine-nucleoside phosphorylase: Cphy_2591.
D-Ribulose 1-phosphate <=> Glycerone phosphate. D-Ribulose 1-phosphate <=> Glycerone phosphate + Glycolaldehyde (R12696, EC 4.1.2.17). Catalysed by L-fuculose-phosphate aldolase: Cphy_1177.
Riboflavin <=> FMN. ATP + Riboflavin <=> ADP + FMN (R00549, EC 2.7.1.26). Catalysed by riboflavin kinase / FMN adenylyltransferase: Cphy_2770.
FMN <=> FAD. ATP + FMN <=> Diphosphate + FAD (R00161, EC 2.7.7.2). Catalysed by riboflavin kinase / FMN adenylyltransferase: Cphy_2770.
Adenylyl-[sulfur-carrier protein] <=> Thiocarboxy-[sulfur-carrier protein]. [Enzyme]-S-sulfanylcysteine + Adenylyl-[sulfur-carrier protein] + Reduced acceptor <=> AMP + Thiocarboxy-[sulfur-carrier protein] + [Enzyme]-cysteine + Acceptor (R07461, EC 2.8.1.4). Catalysed by tRNA uracil 4-sulfurtransferase: Cphy_2301.
L-Tyrosine <=> Iminoglycine. L-Tyrosine + S-Adenosyl-L-methionine + Reduced acceptor <=> Iminoglycine + 4-Cresol + 5'-Deoxyadenosine + L-Methionine + Acceptor (R10246, EC 4.1.99.19). Catalysed by 2-iminoacetate synthase: Cphy_2082.
beta-D-Glucuronoside <=> D-Glucuronate. H2O + beta-D-Glucuronoside <=> D-Glucuronate + Alcohol (R01478, EC 3.2.1.31). Catalysed by beta-glucuronidase: Cphy_0530.
Xylitol <=> D-Xylulose. Xylitol + NAD+ <=> D-Xylulose + NADH + H+ (R01896, EC 1.1.1.14). Catalysed by L-iditol 2-dehydrogenase: Cphy_1179.
D-Xylulose <=> D-Xylulose 5-phosphate. ATP + D-Xylulose <=> ADP + D-Xylulose 5-phosphate (R01639, EC 2.7.1.17). Catalysed by xylulokinase: Cphy_3419.
N-Succinyl-2-L-amino-6-oxoheptanedioate <=> N-Succinyl-LL-2,6-diaminoheptanedioate. N-Succinyl-LL-2,6-diaminoheptanedioate + 2-Oxoglutarate <=> N-Succinyl-2-L-amino-6-oxoheptanedioate + L-Glutamate (R04475, EC 2.6.1.17). Catalysed by acetylornithine/N-succinyldiaminopimelate aminotransferase: Cphy_1951.
(GlcA)2 (GlcNAc)1 (S)1 <=> (GlcA)1 (GlcNAc)1 (S)1. G13040 + H2O <=> G09660 + D-Glucuronate (R07818, EC 3.2.1.31). Catalysed by beta-glucuronidase: Cphy_0530.
Phenylacetic acid <=> Phenylacetyl-CoA. ATP + Phenylacetic acid + CoA <=> AMP + Diphosphate + Phenylacetyl-CoA (R02539, EC 6.2.1.30). Catalysed by phenylacetate-CoA ligase: Cphy_3083, Cphy_3091.
3,4-Dihydroxy-L-phenylalanine <=> 4,5-seco-Dopa. 3,4-Dihydroxy-L-phenylalanine + Oxygen <=> 4,5-seco-Dopa (R08836, EC 1.13.11.-). Catalysed by 4,5-DOPA dioxygenase extradiol: Cphy_2416.
L-Formylkynurenine <=> L-Kynurenine. L-Formylkynurenine + H2O <=> Formate + L-Kynurenine (R01959, EC 3.5.1.9). Catalysed by arylformamidase: Cphy_1894.
Oxaloacetate + Propanoyl-CoA <=> 2-Methylcitrate. 2-Methylcitrate + CoA <=> Propanoyl-CoA + Oxaloacetate + H2O (R00931, EC 2.3.3.5). Catalysed by 2-methylcitrate synthase: Cphy_3834.
L-Leucine <=> 4-Methyl-2-oxopentanoate. L-Leucine + 2-Oxoglutarate <=> 4-Methyl-2-oxopentanoate + L-Glutamate (R01090, EC 2.6.1.42). Catalysed by branched-chain amino acid aminotransferase: Cphy_0537.
Oxaloacetate <=> Phosphoenolpyruvate. ATP + Oxaloacetate <=> ADP + Phosphoenolpyruvate + CO2 (R00341, EC 4.1.1.49). Catalysed by phosphoenolpyruvate carboxykinase (ATP): Cphy_3853.
D-Fructose 6-phosphate <=> D-Mannose 6-phosphate. D-Mannose 6-phosphate <=> D-Fructose 6-phosphate (R00772, EC 5.3.1.8). Catalysed by mannose-6-phosphate isomerase: Cphy_0656, Cphy_3377.
Oxaloacetate <=> L-Aspartate. L-Aspartate + 2-Oxoglutarate <=> Oxaloacetate + L-Glutamate (R00355, EC 2.6.1.1). Catalysed by aspartate aminotransferase: Cphy_3530.
Anthraniloyl-CoA <=> 2-Methylquinolin-4-ol. Anthraniloyl-CoA + 2 Malonyl-CoA <=> 2-Methylquinolin-4-ol + 3 CO2 + 3 CoA (R12049, EC 2.3.1.-). Catalysed by acyl carrier protein: Cphy_2446.
Indoleglycerol phosphate <=> Indole. Indoleglycerol phosphate <=> Indole + D-Glyceraldehyde 3-phosphate (R02340, EC 4.2.1.20). Catalysed by tryptophan synthase alpha chain: Cphy_3842; tryptophan synthase beta chain: Cphy_3843; tryptophan synthase beta chain: Cphy_3172.
L-2-Amino-6-oxoheptanedioate <=> meso-2,6-Diaminoheptanedioate. meso-2,6-Diaminoheptanedioate + NADP+ + H2O <=> L-2-Amino-6-oxoheptanedioate + Ammonia + NADPH + H+ (R02755, EC 1.4.1.16). Catalysed by diaminopimelate dehydrogenase: Cphy_2659.
5,10-Methylenetetrahydrofolate <=> 5-Methyltetrahydrofolate. 5-Methyltetrahydrofolate + NAD+ <=> 5,10-Methylenetetrahydrofolate + NADH + H+ (R07168, EC 1.5.1.54). Catalysed by methylenetetrahydrofolate reductase (NADH): Cphy_3110.
2-Oxo-3-hydroxy-4-phosphobutanoate <=> O-Phospho-4-hydroxy-L-threonine. O-Phospho-4-hydroxy-L-threonine + 2-Oxoglutarate <=> 2-Oxo-3-hydroxy-4-phosphobutanoate + L-Glutamate (R05085, EC 2.6.1.52). Catalysed by phosphoserine aminotransferase: Cphy_3383.
D-Glyceraldehyde 3-phosphate <=> 3-Phospho-D-glycerate. D-Glyceraldehyde 3-phosphate + NADP+ + H2O <=> 3-Phospho-D-glycerate + NADPH + H+ (R01058, EC 1.2.1.9). Catalysed by glyceraldehyde-3-phosphate dehydrogenase (NADP+): Cphy_2418.
Thiamin monophosphate <=> Thiamine. Thiamin monophosphate + H2O <=> Thiamine + Orthophosphate (R02135, EC 3.1.3.100). Catalysed by ribosome biogenesis GTPase / thiamine phosphate phosphatase: Cphy_1138, Cphy_1463, Cphy_2485.
Thiamine <=> Thiamin diphosphate. ATP + Thiamine <=> AMP + Thiamin diphosphate (R00619, EC 2.7.6.2). Catalysed by thiamine pyrophosphokinase: Cphy_2483.
2-trans,6-trans-Farnesal <=> Farnesoic acid. 2-trans,6-trans-Farnesal + NAD+ + H2O <=> Farnesoic acid + NADH + H+ (R08146, EC 1.2.1.3). Catalysed by aldehyde dehydrogenase (NAD+): Cphy_0958, Cphy_3041.
5,6-Dihydrouracil <=> 3-Ureidopropionate. 5,6-Dihydrouracil + H2O <=> 3-Ureidopropionate (R02269, EC 3.5.2.2). Catalysed by dihydropyrimidinase: Cphy_1496.
(R)-5,6-Dihydrothymine <=> (R)-3-Ureidoisobutyrate. (R)-5,6-Dihydrothymine + H2O <=> (R)-3-Ureidoisobutyrate (R03055, EC 3.5.2.2). Catalysed by dihydropyrimidinase: Cphy_1496.
Dethiobiotin <=> Biotin. Dethiobiotin + Sulfur donor + 2 S-Adenosyl-L-methionine + 2 e- + 2 H+ <=> Biotin + 2 L-Methionine + 2 5'-Deoxyadenosine (R01078, EC 2.8.1.6). Catalysed by biotin synthase: Cphy_2083.
ADP-glucose <=> Amylose. ADP-glucose + Amylose <=> ADP + Amylose (R02421, EC 2.4.1.21). Catalysed by starch synthase: Cphy_2496.
L-Threonine <=> 2-Oxobutanoate. L-Threonine <=> 2-Oxobutanoate + Ammonia (R00996, EC 4.3.1.19). Catalysed by threonine dehydratase: Cphy_2441.
(Gal)1 (GlcNAc)2 (S)1 <=> (Gal)1 (GlcNAc)1 (S)1. G13074 + H2O <=> G01391 + N-Acetyl-D-glucosamine (R07809, EC 3.2.1.52). Catalysed by hexosaminidase: Cphy_3239, Cphy_3571.
(Gal)1 (GlcNAc)2 (S)2 <=> (Gal)1 (GlcNAc)1 (S)1. G13073 + H2O <=> G01391 + N-Acetyl-D-glucosamine 6-sulfate (R07810, EC 3.2.1.52). Catalysed by hexosaminidase: Cphy_3239, Cphy_3571.
dUTP <=> dUMP. dUTP + H2O <=> dUMP + Diphosphate (R02100, EC 3.6.1.23). Catalysed by dUTP diphosphatase: Cphy_3038.
Ammonia <=> L-Glutamine. ATP + L-Glutamate + Ammonia <=> ADP + Orthophosphate + L-Glutamine (R00253, EC 6.3.1.2). Catalysed by glutamine synthetase: Cphy_0628, Cphy_3374.
O-Phospho-L-homoserine <=> L-Threonine. O-Phospho-L-homoserine + H2O <=> L-Threonine + Orthophosphate (R01466, EC 4.2.3.1). Catalysed by threonine synthase: Cphy_3511.
L-Ribulose 5-phosphate <=> D-Xylulose 5-phosphate (R05850, EC 5.1.3.4). Catalysed by L-ribulose-5-phosphate 4-epimerase: Cphy_3928.
GTP <=> (8S)-3',8-Cyclo-7,8-dihydroguanosine 5'-triphosphate. GTP + S-Adenosyl-L-methionine + Reduced acceptor <=> (8S)-3',8-Cyclo-7,8-dihydroguanosine 5'-triphosphate + 5'-Deoxyadenosine + L-Methionine + Acceptor (R09394, EC 4.1.99.22). Catalysed by GTP 3',8-cyclase: Cphy_1480.
(8S)-3',8-Cyclo-7,8-dihydroguanosine 5'-triphosphate <=> Precursor Z. (8S)-3',8-Cyclo-7,8-dihydroguanosine 5'-triphosphate + H2O <=> Precursor Z + Diphosphate (R11372, EC 4.6.1.17). Catalysed by cyclic pyranopterin monophosphate synthase: Cphy_1479.
Molybdopterin <=> Adenylated molybdopterin. ATP + Molybdopterin <=> Diphosphate + Adenylated molybdopterin (R09726, EC 2.7.7.75). Catalysed by molybdopterin adenylyltransferase: Cphy_1481.
L-Serine <=> Pyruvate. L-Serine <=> Pyruvate + Ammonia (R00220, EC 4.3.1.17, 4.3.1.19). Catalysed by L-serine dehydratase: Cphy_1459, Cphy_1460, Cphy_3112; threonine dehydratase: Cphy_2441.
3-Aminopropanal <=> beta-Alanine. 3-Aminopropanal + NAD+ + H2O <=> beta-Alanine + NADH + H+ (R00904, EC 1.2.1.3). Catalysed by aldehyde dehydrogenase (NAD+): Cphy_0958, Cphy_3041.
S-Adenosyl-L-methionine <=> S-Adenosyl-L-homocysteine. S-Adenosyl-L-methionine + DNA cytosine <=> S-Adenosyl-L-homocysteine + 5-Methylcytosine in DNA (R04858, EC 2.1.1.37). Catalysed by DNA (cytosine-5)-methyltransferase 1: Cphy_2924.
Sulfate <=> Adenylyl sulfate. ATP + Sulfate <=> Diphosphate + Adenylyl sulfate (R00529, EC 2.7.7.4). Catalysed by sulfate adenylyltransferase subunit 1: Cphy_1833; sulfate adenylyltransferase subunit 2: Cphy_1832.
Sulfite <=> Hydrogen sulfide. Hydrogen sulfide + 3 NADP+ + 3 H2O <=> Sulfite + 3 NADPH + 3 H+ (R00858, EC 1.8.1.2). Catalysed by anaerobic sulfite reductase subunit C: Cphy_1825.
Adenylyl sulfate <=> Sulfite. AMP + Sulfite + FAD <=> Adenylyl sulfate + FADH2 (R08553, EC 1.8.99.2). Catalysed by adenylylsulfate reductase, subunit A: Cphy_1830; adenylylsulfate reductase, subunit B: Cphy_1831.
1-Acyl-sn-glycerol 3-phosphate <=> Phosphatidate. Phosphatidate + CoA <=> 1-Acyl-sn-glycerol 3-phosphate + Acyl-CoA (R02241, EC 2.3.1.51). Catalysed by 1-acyl-sn-glycerol-3-phosphate acyltransferase: Cphy_0233, Cphy_1941, Cphy_3787.
2,5-Dioxopentanoate <=> 2-Oxoglutarate. 2,5-Dioxopentanoate + NADP+ + H2O <=> 2-Oxoglutarate + NADPH + H+ (R00264, EC 1.2.1.3). Catalysed by aldehyde dehydrogenase (NAD+): Cphy_0958, Cphy_3041.
(S)-1-Pyrroline-5-carboxylate <=> L-Proline. L-Proline + NAD+ <=> (S)-1-Pyrroline-5-carboxylate + NADH + H+ (R01248, EC 1.5.1.2). Catalysed by pyrroline-5-carboxylate reductase: Cphy_2914, Cphy_3151.
1,6-Anhydro-N-acetyl-beta-muramate <=> N-Acetylmuramic acid 6-phosphate. ATP + 1,6-Anhydro-N-acetyl-beta-muramate + H2O <=> ADP + N-Acetylmuramic acid 6-phosphate (R12755, EC 2.7.1.170). Catalysed by anhydro-N-acetylmuramic acid kinase: Cphy_1123.
alpha-D-Glucose 6-phosphate <=> D-Glucose 1-phosphate. D-Glucose 1-phosphate <=> alpha-D-Glucose 6-phosphate (R00959, EC 5.4.2.2). Catalysed by phosphoglucomutase: Cphy_2261.
Pectin <=> Pectate. Pectin + n H2O <=> n Methanol + Pectate (R02362, EC 3.1.1.11). Catalysed by pectinesterase: Cphy_1301.
Digalacturonate <=> D-Galacturonate. Digalacturonate + H2O <=> 2 D-Galacturonate (R07413, EC 3.2.1.67). Catalysed by galacturan 1,4-alpha-galacturonidase: Cphy_2848, Cphy_3396.
L-Arogenate <=> L-Phenylalanine. L-Arogenate <=> L-Phenylalanine + H2O + CO2 (R00691, EC 4.2.1.51). Catalysed by chorismate mutase / prephenate dehydratase: Cphy_1345.
UDP-alpha-D-galactose <=> UDP-alpha-D-galactofuranose (R00505, EC 5.4.99.9). Catalysed by UDP-galactopyranose mutase: Cphy_2888.
Ubiquinone + NADH + H+ => Ubiquinol + NAD+. Ubiquinone + NADH + H+ + 4 H+ <=> Ubiquinol + NAD+ + 4 H+ (R11945, EC 7.1.1.2). Catalysed by NADH-quinone oxidoreductase subunit E: Cphy_0089; NADH-quinone oxidoreductase subunit F: Cphy_0088; NADH-quinone oxidoreductase subunit G: Cphy_0087.
D-Ribose 5-phosphate <=> 5-Phospho-alpha-D-ribose 1-diphosphate. ATP + D-Ribose 5-phosphate <=> AMP + 5-Phospho-alpha-D-ribose 1-diphosphate (R01049, EC 2.7.6.1). Catalysed by ribose-phosphate pyrophosphokinase: Cphy_0104, Cphy_2395.
2-Oxoadipate <=> Glutaryl-CoA. 2-Oxoadipate + CoA + NAD+ <=> Glutaryl-CoA + CO2 + NADH + H+ (R01933, EC 1.2.1.-). Catalysed by dihydrolipoyl dehydrogenase: Cphy_1543.
Malonyl-[acyl-carrier protein] + Hexadecanoyl-[acp] <=> 3-Oxostearoyl-[acp]. Hexadecanoyl-[acp] + Malonyl-[acyl-carrier protein] <=> 3-Oxostearoyl-[acp] + Acyl-carrier protein + CO2 (R07762, EC 2.3.1.179). Catalysed by 3-oxoacyl-[acyl-carrier-protein] synthase II: Cphy_0518.
3-Oxostearoyl-[acp] <=> (3R)-3-Hydroxyoctadecanoyl-[acyl-carrier protein]. 3-Oxostearoyl-[acp] + NADPH + H+ <=> (3R)-3-Hydroxyoctadecanoyl-[acyl-carrier protein] + NADP+ (R07763, EC 1.1.1.100). Catalysed by 3-oxoacyl-[acyl-carrier protein] reductase: Cphy_0517, Cphy_3614, Cphy_3619.
(3R)-3-Hydroxyoctadecanoyl-[acyl-carrier protein] <=> (2E)-Octadecenoyl-[acp]. (3R)-3-Hydroxyoctadecanoyl-[acyl-carrier protein] <=> (2E)-Octadecenoyl-[acp] + H2O (R07764, EC 2.3.1.-, 4.2.1.-). Catalysed by 3-hydroxyacyl-[acyl-carrier-protein] dehydratase: Cphy_0520.
Octanoic acid <=> [Lipoyl-carrier protein E2]-N6-octanoyl-L-lysine. ATP + Octanoic acid + Lipoyl-carrier protein E2 <=> [Lipoyl-carrier protein E2]-N6-octanoyl-L-lysine + AMP + Diphosphate (R12429, EC 6.3.1.20). Catalysed by lipoate---protein ligase: Cphy_1542.
CoA <=> Acyl-carrier protein. CoA + Apo-[acyl-carrier protein] <=> Adenosine 3',5'-bisphosphate + Acyl-carrier protein (R01625, EC 2.7.8.7). Catalysed by holo-[acyl-carrier protein] synthase: Cphy_0903.
Pantetheine 4'-phosphate <=> Dephospho-CoA. Dephospho-CoA + H2O <=> Pantetheine 4'-phosphate + AMP (R03036, EC 3.6.1.9). Catalysed by nucleoside triphosphate diphosphatase: Cphy_0132.
Crotonoyl-CoA <=> Butanoyl-CoA. Butanoyl-CoA + NAD+ <=> Crotonoyl-CoA + NADH + H+ (R01171, EC 1.3.1.44). Catalysed by enoyl-[acyl-carrier protein] reductase / trans-2-enoyl-CoA reductase (NAD+): Cphy_1286.
Propanoyl-CoA <=> Propanoyl phosphate. Propanoyl-CoA + Orthophosphate <=> Propanoyl phosphate + CoA (R00921, EC 2.3.1.8). Catalysed by phosphate acetyltransferase: Cphy_1326.
L-Glutamate <=> L-Glutamine. L-Glutamine + H2O <=> L-Glutamate + Ammonia (R00256, EC 6.3.5.5). Catalysed by carbamoyl-phosphate synthase large subunit: Cphy_0541; carbamoyl-phosphate synthase small subunit: Cphy_0540.
L-Glutamate <=> D-Glutamate (R00260, EC 5.1.1.3). Catalysed by glutamate racemase: Cphy_3790.
2-Oxoglutarate <=> L-Glutamate. 2 L-Glutamate + NADP+ <=> L-Glutamine + 2-Oxoglutarate + NADPH + H+ (R00114, EC 1.4.1.13). Catalysed by glutamate synthase (NADPH) small chain: Cphy_2934, Cphy_3412.
(4R)-4-Hydroxy-2-oxoglutarate <=> L-erythro-4-Hydroxyglutamate. L-erythro-4-Hydroxyglutamate + 2-Oxoglutarate <=> (4R)-4-Hydroxy-2-oxoglutarate + L-Glutamate (R05052, EC 2.6.1.1). Catalysed by aspartate aminotransferase: Cphy_3530.
Pyridoxine <=> Pyridoxine phosphate. ATP + Pyridoxine <=> ADP + Pyridoxine phosphate (R01909, EC 2.7.1.35). Catalysed by pyridoxine kinase: Cphy_0990, Cphy_3710.
Glycine <=> L-Threonine. L-Threonine <=> Glycine + Acetaldehyde (R00751, EC 4.1.2.48). Catalysed by threonine aldolase: Cphy_2181.
Ammonia <=> Hydroxylamine. Ammonia + NAD+ + H2O <=> Hydroxylamine + NADH + H+ (R00143, EC 1.7.99.1). Catalysed by hydroxylamine reductase: Cphy_2846, Cphy_2847.
Ammonia <=> Carbamoyl phosphate. ATP + Ammonia + HCO3- <=> ADP + Carbamoyl phosphate + H2O (R00150, EC 2.7.2.2). Catalysed by carbamate kinase: Cphy_3101.
Acetaldehyde <=> Acetate. Acetaldehyde + NAD+ + H2O <=> Acetate + NADH + H+ (R00710, EC 1.2.1.3). Catalysed by aldehyde dehydrogenase (NAD+): Cphy_0958, Cphy_3041.
Pyruvate <=> Acetyl-CoA. Acetyl-CoA + Formate <=> CoA + Pyruvate (R00212, EC 2.3.1.54). Catalysed by formate C-acetyltransferase: Cphy_2823.
Pyruvate <=> (S)-Lactate. (S)-Lactate + NAD+ <=> Pyruvate + NADH + H+ (R00703, EC 1.1.1.27). Catalysed by L-lactate dehydrogenase: Cphy_1117, Cphy_1232.
Pyruvate <=> (R)-Lactate. (R)-Lactate + NAD+ <=> Pyruvate + NADH + H+ (R00704, EC 1.1.1.28). Catalysed by D-lactate dehydrogenase: Cphy_1923.
Pyruvate <=> L-Cysteine. L-Cysteine + H2O <=> Hydrogen sulfide + Pyruvate + Ammonia (R00782, EC 4.4.1.13). Catalysed by cysteine-S-conjugate beta-lyase: Cphy_1227; cysteine-S-conjugate beta-lyase: Cphy_0455.
L-Cystine <=> Thiocysteine. L-Cystine + H2O <=> Pyruvate + Ammonia + Thiocysteine (R02408, EC 4.4.1.13). Catalysed by cysteine-S-conjugate beta-lyase: Cphy_1227; cysteine-S-conjugate beta-lyase: Cphy_0455.
L-Cysteate <=> 3-Sulfopyruvate. L-Cysteate + 2-Oxoglutarate <=> 3-Sulfopyruvate + L-Glutamate (R02433, EC 2.6.1.1). Catalysed by aspartate aminotransferase: Cphy_3530.
D-Alanine <=> D-Alanyl-D-alanine. ATP + 2 D-Alanine <=> ADP + Orthophosphate + D-Alanyl-D-alanine (R01150, EC 6.3.2.4). Catalysed by D-alanine-D-alanine ligase: Cphy_0084, Cphy_1644, Cphy_3791.
3-Sulfinylpyruvate <=> 3-Sulfino-L-alanine. 3-Sulfino-L-alanine + 2-Oxoglutarate <=> 3-Sulfinylpyruvate + L-Glutamate (R02619, EC 2.6.1.1). Catalysed by aspartate aminotransferase: Cphy_3530.
L-Cysteine + [Enzyme]-cysteine <=> [Enzyme]-S-sulfanylcysteine. [Enzyme]-cysteine + L-Cysteine <=> [Enzyme]-S-sulfanylcysteine + L-Alanine (R07460, EC 2.8.1.7). Catalysed by cysteine desulfurase: Cphy_0181, Cphy_2179, Cphy_2302, Cphy_2907.
Pyruvate <=> (R)-Lactate. (R)-Lactate + 2 NAD+ + 2 Reduced ferredoxin <=> Pyruvate + 2 NADH + 2 Oxidized ferredoxin (R13049, EC 1.1.1.436). Catalysed by lactate dehydrogenase (NAD+,ferredoxin) subunit LctD: Cphy_1234, Cphy_1317; lactate dehydrogenase (NAD+,ferredoxin) subunit LctC: Cphy_1316; lactate dehydrogenase (NAD+,ferredoxin) subunit LctB: Cphy_1315.
Pyruvate <=> (S)-Lactate. (S)-Lactate + 2 NAD+ + 2 Reduced ferredoxin <=> Pyruvate + 2 NADH + 2 Oxidized ferredoxin (R13050, EC 1.1.1.436). Catalysed by lactate dehydrogenase (NAD+,ferredoxin) subunit LctD: Cphy_1234, Cphy_1317; lactate dehydrogenase (NAD+,ferredoxin) subunit LctC: Cphy_1316; lactate dehydrogenase (NAD+,ferredoxin) subunit LctB: Cphy_1315.
Mercaptopyruvate <=> L-Cysteine. L-Cysteine + 2-Oxoglutarate <=> Mercaptopyruvate + Glutamate (R00896, EC 2.6.1.1). Catalysed by aspartate aminotransferase: Cphy_3530.
Phosphoenolpyruvate <=> Pyruvate. Nucleoside triphosphate + Pyruvate <=> NDP + Phosphoenolpyruvate (R02320, EC 2.7.1.40). Catalysed by pyruvate kinase: Cphy_0741, Cphy_2900.
Oxaloacetate <=> Pyruvate. Oxaloacetate + 2 Sodium cation <=> Pyruvate + CO2 + 2 Sodium cation (R12212, EC 7.2.4.2). Catalysed by oxaloacetate decarboxylase (Na+ extruding) subunit alpha: Cphy_2433; carboxybiotin decarboxylase: Cphy_1925, Cphy_2434.
L-Threonine O-3-phosphate <=> D-1-Aminopropan-2-ol O-phosphate. L-Threonine O-3-phosphate <=> D-1-Aminopropan-2-ol O-phosphate + CO2 (R06530, EC 4.1.1.81). Catalysed by threonine-phosphate decarboxylase: Cphy_1111.
2-Oxoglutarate <=> Succinyl-CoA. 2-Oxoglutarate + CoA + NAD+ <=> Succinyl-CoA + CO2 + NADH + H+ (R08549, EC 1.2.1.105). Catalysed by dihydrolipoyl dehydrogenase: Cphy_1543.
5'-Methylthioadenosine <=> 5'-S-Methyl-5'-thioinosine. 5'-Methylthioadenosine + H2O <=> 5'-S-Methyl-5'-thioinosine + Ammonia (R09660, EC 3.5.4.31). Catalysed by 5-methylthioadenosine/S-adenosylhomocysteine deaminase: Cphy_2038.
(S)-Methylmalonate semialdehyde <=> Methylmalonate. (S)-Methylmalonate semialdehyde + NAD+ + H2O <=> Methylmalonate + NADH + H+ (R03869, EC 1.2.1.3). Catalysed by aldehyde dehydrogenase (NAD+): Cphy_0958, Cphy_3041.
Mandelonitrile <=> Prunasin. Prunasin + H2O <=> Mandelonitrile + D-Glucose (R02558, EC 3.2.1.21). Catalysed by beta-glucosidase: Cphy_0220, Cphy_0662, Cphy_0699, Cphy_1596, Cphy_3009, Cphy_3329; beta-glucosidase: Cphy_1937.
Prunasin <=> Amygdalin. Prunasin + D-Glucose <=> Amygdalin + H2O (R02985, EC 3.2.1.21). Catalysed by beta-glucosidase: Cphy_0220, Cphy_0662, Cphy_0699, Cphy_1596, Cphy_3009, Cphy_3329; beta-glucosidase: Cphy_1937.
Quercetin <=> Isoquercitrin. Isoquercitrin + H2O <=> Quercetin + beta-D-Glucose (R13065, EC 3.2.1.21). Catalysed by beta-glucosidase: Cphy_0220, Cphy_0662, Cphy_0699, Cphy_1596, Cphy_3009, Cphy_3329; beta-glucosidase: Cphy_1937.
Glycerone phosphate <=> Methylglyoxal. Glycerone phosphate <=> Methylglyoxal + Orthophosphate (R01016, EC 4.2.3.3). Catalysed by methylglyoxal synthase: Cphy_2367, Cphy_3100.
D-Fructose 6-phosphate <=> D-Fructose 1,6-bisphosphate. Diphosphate + D-Fructose 6-phosphate <=> Orthophosphate + D-Fructose 1,6-bisphosphate (R00764, EC 2.7.1.90). Catalysed by ATP-dependent phosphofructokinase / diphosphate-dependent phosphofructokinase: Cphy_3345.
GTP <=> GMP. GTP + H2O <=> GMP + Diphosphate (R00426, EC 3.6.1.9). Catalysed by nucleoside triphosphate diphosphatase: Cphy_0132.
GTP <=> Guanosine 3'-diphosphate 5'-triphosphate. ATP + GTP <=> AMP + Guanosine 3'-diphosphate 5'-triphosphate (R00429, EC 2.7.6.5). Catalysed by GTP diphosphokinase / guanosine-3',5'-bis(diphosphate) 3'-diphosphatase: Cphy_0548; GTP pyrophosphokinase: Cphy_0020, Cphy_2793.
Guanosine 3',5'-bis(diphosphate) <=> GDP. Guanosine 3',5'-bis(diphosphate) + H2O <=> GDP + Diphosphate (R00336, EC 3.1.7.2). Catalysed by GTP diphosphokinase / guanosine-3',5'-bis(diphosphate) 3'-diphosphatase: Cphy_0548.
GDP <=> GTP. GTP + Pyruvate <=> GDP + Phosphoenolpyruvate (R00430, EC 2.7.1.40). Catalysed by pyruvate kinase: Cphy_0741, Cphy_2900.
Guanine <=> GMP. GMP + Diphosphate <=> Guanine + 5-Phospho-alpha-D-ribose 1-diphosphate (R01229, EC 2.4.2.22, 2.4.2.8). Catalysed by hypoxanthine phosphoribosyltransferase: Cphy_0140; xanthine phosphoribosyltransferase: Cphy_3381.
Xanthine <=> Xanthosine 5'-phosphate. Xanthosine 5'-phosphate + Diphosphate <=> Xanthine + 5-Phospho-alpha-D-ribose 1-diphosphate (R02142, EC 2.4.2.22, 2.4.2.8). Catalysed by hypoxanthine phosphoribosyltransferase: Cphy_0140; xanthine phosphoribosyltransferase: Cphy_3381.

Name of this pathway: Metabolic pathways - Lachnoclostridium phytofermentans
KEGG pathway cpy01100
